# Cardiolipin Biosynthesis CL(18:0/16:0/18:0/22:6(4Z,7Z,10Z,13Z,16Z,19Z)) (SMP0078139, PW079155)

Organism: Bos taurus
Category: Metabolic

## Description
Cardiolipin (CL) is an important component of the inner mitochondrial membrane where it constitutes about 20% of the total lipid composition. It is essential for the optimal function of numerous enzymes that are involved in mitochondrial energy metabolism. (Wikipedia) Cardiolipin biosynthesis occurs mainly in the mitochondria, but there also exists an alternative synthesis route for CDP-diacylglycerol that takes place in the endoplasmic reticulum. This second route may supplement this pathway. All membrane-localized enzymes are coloured dark green in the image. First, dihydroxyacetone phosphate (or glycerone phosphate) from glycolysis is used by the cytosolic enzyme glycerol-3-phosphate dehydrogenase [NAD(+)] to synthesize sn-glycerol 3-phosphate. Second, the mitochondrial outer membrane enzyme glycerol-3-phosphate acyltransferase esterifies an acyl-group to the sn-1 position of sn-glycerol 3-phosphate to form 1-acyl-sn-glycerol 3-phosphate (lysophosphatidic acid or LPA). Third, the enzyme 1-acyl-sn-glycerol-3-phosphate acyltransferase converts LPA into phosphatidic acid (PA or 1,2-diacyl-sn-glycerol 3-phosphate) by esterifying an acyl-group to the sn-2 position of the glycerol backbone. PA is then transferred to the inner mitochondrial membrane to continue cardiolipin synthesis. Fourth, magnesium-dependent phosphatidate cytidylyltransferase catalyzes the conversion of PA into CDP-diacylglycerol. Fifth, CDP-diacylglycerol--glycerol-3-phosphate 3-phosphatidyltransferase synthesizes phosphatidylglycerophosphate (PGP). Sixth, phosphatidylglycerophosphatase and protein-tyrosine phosphatase dephosphorylates PGP to form phosphatidylglycerol (PG). Last, cardiolipin synthase catalyzes the synthesis of cardiolipin by transferring a phosphatidyl group from a second CDP-diacylglycerol to PG. It requires a divalent metal cation cofactor.

## Proteins
Glycerol-3-phosphate dehydrogenase [NAD(+)], cytoplasmic (GPD1, Q5EA88); Phosphatidate cytidylyltransferase 2 (CDS2, A0JNC1); Dihydroxyacetone phosphate acyltransferase (GNPAT, A4IF87); CDP-diacylglycerol--glycerol-3-phosphate 3-phosphatidyltransferase, mitochondrial (PGS1, Q2KJ28); CRLS1 protein (CRLS1, A5PJS7); Protein tyrosine phosphatase, mitochondrial 1 (PTPMT1, Q2NKZ7); 1-acyl-sn-glycerol-3-phosphate acyltransferase delta (AGPAT4, Q5E9R2)

## Metabolites
CDP-DG(18:0/16:0); CDP-DG(18:0/22:6(4Z,7Z,10Z,13Z,16Z,19Z)); CL(18:0/16:0/18:0/22:6(4Z,7Z,10Z,13Z,16Z,19Z)); Coenzyme A; Cytidine monophosphate; Cytidine triphosphate; Dihydroxyacetone phosphate; Glycerol 3-phosphate; Hydrogen Ion; LPA(18:0/0:0); NAD; NADH; PA(18:0/16:0); PG(18:0/16:0); PGP(18:0/16:0); Palmityl-CoA; Phosphate; Pyrophosphate; Stearoyl-CoA; Water

## Reactions
1. NADH + Dihydroxyacetone phosphate + Hydrogen Ion => NAD + Glycerol 3-phosphate; catalyst: Glycerol-3-phosphate dehydrogenase [NAD(+)], cytoplasmic (GPD1)
2. Stearoyl-CoA + Glycerol 3-phosphate => Coenzyme A + LPA(18:0/0:0); catalyst: Dihydroxyacetone phosphate acyltransferase (GNPAT)
3. LPA(18:0/0:0) + Palmityl-CoA => Coenzyme A + PA(18:0/16:0); catalyst: 1-acyl-sn-glycerol-3-phosphate acyltransferase delta (AGPAT4)
4. Transport: PA(18:0/16:0) [Mitochondrial Outer Membrane] => PA(18:0/16:0) [Mitochondrial Inner Membrane]
5. Cytidine triphosphate + PA(18:0/16:0) => Pyrophosphate + CDP-DG(18:0/16:0); catalyst: Phosphatidate cytidylyltransferase 2 (CDS2); EC 2.7.7.41
6. CDP-DG(18:0/16:0) + Glycerol 3-phosphate => Cytidine monophosphate + PGP(18:0/16:0); catalyst: CDP-diacylglycerol--glycerol-3-phosphate 3-phosphatidyltransferase, mitochondrial (PGS1); EC 2.7.8.5
7. Water + PGP(18:0/16:0) => PG(18:0/16:0) + Phosphate; catalyst: Protein tyrosine phosphatase, mitochondrial 1 (PTPMT1)
8. CDP-DG(18:0/22:6(4Z,7Z,10Z,13Z,16Z,19Z)) + PG(18:0/16:0) => CL(18:0/16:0/18:0/22:6(4Z,7Z,10Z,13Z,16Z,19Z)) + Cytidine monophosphate; catalyst: CRLS1 protein (CRLS1)

## Linked pathways
Glycolysis via Dihydroxyacetone phosphate